A KEGG organism pathway
Organism: Agrilactobacillus fermenti (Prokaryotes > Bacteria > Bacilli > Agrilactobacillus)
Derived from the reference map by orthology, which does not show that the pathway is active here.
Only part of this genome's gene assignments is listed here. (part 1 of 2)

Reaction sequence 1:
(1) L-Aspartate <=> 4-Phospho-L-aspartate. ATP + L-Aspartate <=> ADP + 4-Phospho-L-aspartate (R00480, EC 2.7.2.4). Catalysed by aspartate kinase: ACNAN0_07720.
(2) 4-Phospho-L-aspartate <=> L-Aspartate 4-semialdehyde. L-Aspartate 4-semialdehyde + Orthophosphate + NADP+ <=> 4-Phospho-L-aspartate + NADPH + H+ (R02291, EC 1.2.1.11). Catalysed by aspartate-semialdehyde dehydrogenase: ACNAN0_07385.
(3) L-Aspartate 4-semialdehyde <=> L-Homoserine. L-Homoserine + NAD+ <=> L-Aspartate 4-semialdehyde + NADH + H+ (R01773, EC 1.1.1.3). Catalysed by homoserine dehydrogenase: ACNAN0_10915. Alternatively: L-Homoserine + NADP+ <=> L-Aspartate 4-semialdehyde + NADPH + H+ (R01775, EC 1.1.1.3). Catalysed by homoserine dehydrogenase: ACNAN0_10915.
(4) L-Homoserine <=> O-Phospho-L-homoserine. ATP + L-Homoserine <=> ADP + O-Phospho-L-homoserine (R01771, EC 2.7.1.39). Catalysed by homoserine kinase: thrB (ACNAN0_09225), thrB (ACNAN0_10910).
(5) O-Phospho-L-homoserine <=> L-Threonine. O-Phospho-L-homoserine + H2O <=> L-Threonine + Orthophosphate (R01466, EC 4.2.3.1). Catalysed by threonine synthase: thrC (ACNAN0_06685).

Reaction sequence 2:
(1) Dimethylallyl diphosphate + Isopentenyl diphosphate <=> Geranyl diphosphate. Dimethylallyl diphosphate + Isopentenyl diphosphate <=> Diphosphate + Geranyl diphosphate (R01658, EC 2.5.1.1). Catalysed by geranylgeranyl diphosphate synthase, type II: ACNAN0_06050.
(2) Geranyl diphosphate + Isopentenyl diphosphate <=> trans,trans-Farnesyl diphosphate. Geranyl diphosphate + Isopentenyl diphosphate <=> Diphosphate + trans,trans-Farnesyl diphosphate (R02003, EC 2.5.1.10). Catalysed by geranylgeranyl diphosphate synthase, type II: ACNAN0_06050.
(3) trans,trans-Farnesyl diphosphate + Isopentenyl diphosphate <=> Geranylgeranyl diphosphate. trans,trans-Farnesyl diphosphate + Isopentenyl diphosphate <=> Diphosphate + Geranylgeranyl diphosphate (R02061, EC 2.5.1.29). Catalysed by geranylgeranyl diphosphate synthase, type II: ACNAN0_06050.

Reaction sequence 3 (genes listed for only part of it):
(1) 3-Methyl-2-oxobutanoic acid + Acetyl-CoA <=> alpha-Isopropylmalate. Reaction R01213.
(2) alpha-Isopropylmalate <=> (2R,3S)-3-Isopropylmalate. alpha-Isopropylmalate <=> 2-Isopropylmaleate + H2O (R03968, EC 4.2.1.33). Catalysed by 3-isopropylmalate/(R)-2-methylmalate dehydratase large subunit: leuC (ACNAN0_12120); 3-isopropylmalate/(R)-2-methylmalate dehydratase small subunit: leuD (ACNAN0_12125). Then: (2R,3S)-3-Isopropylmalate <=> 2-Isopropylmaleate + H2O (R04001, EC 4.2.1.33). Catalysed by 3-isopropylmalate/(R)-2-methylmalate dehydratase large subunit: leuC; 3-isopropylmalate/(R)-2-methylmalate dehydratase small subunit: leuD.
(3) (2R,3S)-3-Isopropylmalate => 4-Methyl-2-oxopentanoate. (2R,3S)-3-Isopropylmalate + NAD+ <=> (2S)-2-Isopropyl-3-oxosuccinate + NADH + H+ (R04426, EC 1.1.1.85). Catalysed by 3-isopropylmalate dehydrogenase: leuB (ACNAN0_12115). Then: 4-Methyl-2-oxopentanoate + CO2 <=> (2S)-2-Isopropyl-3-oxosuccinate (R01652). Non-enzymatic.

Reaction sequence 4 (genes listed for only part of it):
(1) L-Aspartate <=> 4-Phospho-L-aspartate. Reaction R00480 (ACNAN0_07720), as in step 1 of reaction sequence 1.
(2) 4-Phospho-L-aspartate <=> L-Aspartate 4-semialdehyde. Reaction R02291 (ACNAN0_07385), as in step 2 of reaction sequence 1.
(3) L-Aspartate 4-semialdehyde <=> (2S,4S)-4-Hydroxy-2,3,4,5-tetrahydrodipicolinate. L-Aspartate 4-semialdehyde + Pyruvate <=> (2S,4S)-4-Hydroxy-2,3,4,5-tetrahydrodipicolinate + H2O (R10147, EC 4.3.3.7). Catalysed by 4-hydroxy-tetrahydrodipicolinate synthase: dapA (ACNAN0_07380).
(4) (2S,4S)-4-Hydroxy-2,3,4,5-tetrahydrodipicolinate <=> 2,3,4,5-Tetrahydrodipicolinate. 2,3,4,5-Tetrahydrodipicolinate + NAD+ + H2O <=> (2S,4S)-4-Hydroxy-2,3,4,5-tetrahydrodipicolinate + NADH + H+ (R04198, EC 1.17.1.8). Catalysed by 4-hydroxy-tetrahydrodipicolinate reductase: dapB (ACNAN0_07120). Alternatively: 2,3,4,5-Tetrahydrodipicolinate + NADP+ + H2O <=> (2S,4S)-4-Hydroxy-2,3,4,5-tetrahydrodipicolinate + NADPH + H+ (R04199, EC 1.17.1.8). Catalysed by 4-hydroxy-tetrahydrodipicolinate reductase: dapB.
(5) 2,3,4,5-Tetrahydrodipicolinate <=> LL-2,6-Diaminoheptanedioate. Reaction R07613.
(6) LL-2,6-Diaminoheptanedioate <=> meso-2,6-Diaminoheptanedioate (R02735, EC 5.1.1.7). Catalysed by diaminopimelate epimerase: dapF (ACNAN0_07630).
(7) meso-2,6-Diaminoheptanedioate <=> L-Lysine. meso-2,6-Diaminoheptanedioate <=> L-Lysine + CO2 (R00451, EC 4.1.1.20). Catalysed by diaminopimelate decarboxylase: lysA (ACNAN0_06650).

Reaction sequence 5 (genes listed for only part of it):
(1) Pyruvate <=> (S)-2-Acetolactate. Reaction R00226.
(2) (S)-2-Acetolactate <=> 3-Hydroxy-3-methyl-2-oxobutanoic acid (R05071, EC 1.1.1.86). Catalysed by ketol-acid reductoisomerase: ilvC (ACNAN0_10105).
(3) 3-Hydroxy-3-methyl-2-oxobutanoic acid <=> (R)-2,3-Dihydroxy-3-methylbutanoate. (R)-2,3-Dihydroxy-3-methylbutanoate + NADP+ <=> 3-Hydroxy-3-methyl-2-oxobutanoic acid + NADPH + H+ (R04440, EC 1.1.1.86). Catalysed by ketol-acid reductoisomerase: ilvC.
- Alternative to steps 2-3: (S)-2-Acetolactate => (R)-2,3-Dihydroxy-3-methylbutanoate. (R)-2,3-Dihydroxy-3-methylbutanoate + NADP+ <=> (S)-2-Acetolactate + NADPH + H+ (R04439, EC 1.1.1.86). Catalysed by ketol-acid reductoisomerase: ilvC.
(4) (R)-2,3-Dihydroxy-3-methylbutanoate <=> 3-Methyl-2-oxobutanoic acid. (R)-2,3-Dihydroxy-3-methylbutanoate <=> 3-Methyl-2-oxobutanoic acid + H2O (R04441, EC 4.2.1.9). Catalysed by dihydroxy-acid dehydratase: ilvD (ACNAN0_11745).
(5) 3-Methyl-2-oxobutanoic acid <=> L-Valine. Reaction R01214.
(6) New starting compound: 2-Oxobutanoate <=> (S)-2-Aceto-2-hydroxybutanoate. Reaction R08648.
(7) (S)-2-Aceto-2-hydroxybutanoate <=> (R)-3-Hydroxy-3-methyl-2-oxopentanoate (R05069, EC 1.1.1.86). Catalysed by ketol-acid reductoisomerase: ilvC.
(8) (R)-3-Hydroxy-3-methyl-2-oxopentanoate <=> (R)-2,3-Dihydroxy-3-methylpentanoate. (R)-2,3-Dihydroxy-3-methylpentanoate + NADP+ <=> (R)-3-Hydroxy-3-methyl-2-oxopentanoate + NADPH + H+ (R05068, EC 1.1.1.86). Catalysed by ketol-acid reductoisomerase: ilvC.
(9) (R)-2,3-Dihydroxy-3-methylpentanoate <=> (S)-3-Methyl-2-oxopentanoic acid. (R)-2,3-Dihydroxy-3-methylpentanoate <=> (S)-3-Methyl-2-oxopentanoic acid + H2O (R05070, EC 4.2.1.9). Catalysed by dihydroxy-acid dehydratase: ilvD.
(10) (S)-3-Methyl-2-oxopentanoic acid <=> L-Isoleucine. Reaction R02199.

Reaction sequence 6 (genes listed for only part of it):
(1) Acetyl-CoA <=> Acetoacetyl-CoA. 2 Acetyl-CoA <=> CoA + Acetoacetyl-CoA (R00238, EC 2.3.1.9). Catalysed by acetyl-CoA C-acetyltransferase: ACNAN0_10595.
(2) Acetoacetyl-CoA + Acetyl-CoA <=> (S)-3-Hydroxy-3-methylglutaryl-CoA. (S)-3-Hydroxy-3-methylglutaryl-CoA + CoA <=> Acetyl-CoA + H2O + Acetoacetyl-CoA (R01978, EC 2.3.3.10). Catalysed by hydroxymethylglutaryl-CoA synthase: ACNAN0_10585.
(3) (S)-3-Hydroxy-3-methylglutaryl-CoA <=> (R)-Mevalonate. Reaction R02082.
(4) (R)-Mevalonate <=> (R)-5-Phosphomevalonate. ATP + (R)-Mevalonate <=> ADP + (R)-5-Phosphomevalonate (R02245, EC 2.7.1.36). Catalysed by mevalonate kinase: mvk (ACNAN0_06720).
(5) (R)-5-Phosphomevalonate <=> (R)-5-Diphosphomevalonate. ATP + (R)-5-Phosphomevalonate <=> ADP + (R)-5-Diphosphomevalonate (R03245, EC 2.7.4.2). Catalysed by phosphomevalonate kinase: ACNAN0_12560.
(6) (R)-5-Diphosphomevalonate <=> Isopentenyl diphosphate. ATP + (R)-5-Diphosphomevalonate <=> ADP + Orthophosphate + Isopentenyl diphosphate + CO2 (R01121, EC 4.1.1.33). Catalysed by diphosphomevalonate decarboxylase: mvaD (ACNAN0_06715).
(7) Isopentenyl diphosphate <=> Dimethylallyl diphosphate (R01123, EC 5.3.3.2). Catalysed by isopentenyl-diphosphate Delta-isomerase: fni (ACNAN0_06710).

Reaction sequence 7 (genes listed for only part of it):
(1) Phosphoenolpyruvate + D-Erythrose 4-phosphate <=> 2-Dehydro-3-deoxy-D-arabino-heptonate 7-phosphate. Phosphoenolpyruvate + D-Erythrose 4-phosphate + H2O <=> 2-Dehydro-3-deoxy-D-arabino-heptonate 7-phosphate + Orthophosphate (R01826, EC 2.5.1.54). Catalysed by 3-deoxy-7-phosphoheptulonate synthase: aroF (ACNAN0_11375).
(2) 2-Dehydro-3-deoxy-D-arabino-heptonate 7-phosphate <=> 3-Dehydroquinate. 2-Dehydro-3-deoxy-D-arabino-heptonate 7-phosphate <=> 3-Dehydroquinate + Orthophosphate (R03083, EC 4.2.3.4). Catalysed by 3-dehydroquinate synthase: aroB (ACNAN0_11370).
(3) 3-Dehydroquinate <=> 3-Dehydroshikimate. 3-Dehydroquinate <=> 3-Dehydroshikimate + H2O (R03084, EC 4.2.1.10). Catalysed by 3-dehydroquinate dehydratase I: aroD (ACNAN0_11315).
(4) 3-Dehydroshikimate <=> Shikimate. Reaction R02413.
(5) Shikimate <=> Shikimate 3-phosphate. Reaction R02412.
(6) Shikimate 3-phosphate <=> 5-O-(1-Carboxyvinyl)-3-phosphoshikimate. Phosphoenolpyruvate + Shikimate 3-phosphate <=> Orthophosphate + 5-O-(1-Carboxyvinyl)-3-phosphoshikimate (R03460, EC 2.5.1.19). Catalysed by 3-phosphoshikimate 1-carboxyvinyltransferase: aroA (ACNAN0_12365).
(7) 5-O-(1-Carboxyvinyl)-3-phosphoshikimate <=> Chorismate. 5-O-(1-Carboxyvinyl)-3-phosphoshikimate <=> Chorismate + Orthophosphate (R01714, EC 4.2.3.5). Catalysed by chorismate synthase: aroC (ACNAN0_12370).

Reaction sequence 8 (genes listed for only part of it):
(1) Ammonia <=> L-Glutamine. ATP + L-Glutamate + Ammonia <=> ADP + Orthophosphate + L-Glutamine (R00253, EC 6.3.1.2). Catalysed by glutamine synthetase: glnA (ACNAN0_05950).
(2) L-Glutamine <=> Carbamoyl phosphate. 2 ATP + L-Glutamine + HCO3- + H2O <=> 2 ADP + Orthophosphate + L-Glutamate + Carbamoyl phosphate (R00575, EC 6.3.5.5). Catalysed by carbamoyl-phosphate synthase large subunit: carB (ACNAN0_06900).
(3) Carbamoyl phosphate <=> L-Citrulline. Carbamoyl phosphate + L-Ornithine <=> Orthophosphate + L-Citrulline (R01398, EC 2.1.3.3). Catalysed by ornithine carbamoyltransferase: argF (ACNAN0_04920).
(4) L-Citrulline <=> N-(L-Arginino)succinate. Reaction R01954.
(5) N-(L-Arginino)succinate <=> L-Arginine. N-(L-Arginino)succinate <=> Fumarate + L-Arginine (R01086, EC 4.3.2.1). Catalysed by argininosuccinate lyase: argH (ACNAN0_11565).
(6) L-Arginine <=> CO2 + Ammonia. Reaction R13308.

Reaction sequence 9 (genes listed for only part of it):
(1) D-Glucose 1-phosphate <=> ADP-glucose. ATP + D-Glucose 1-phosphate <=> Diphosphate + ADP-glucose (R00948, EC 2.7.7.27). Catalysed by glucose-1-phosphate adenylyltransferase: ACNAN0_03215, glgD (ACNAN0_03220).
(2) ADP-glucose <=> Amylose. ADP-glucose + Amylose <=> ADP + Amylose (R02421, EC 2.4.1.21). Catalysed by starch synthase: glgA (ACNAN0_03225).
(3) Amylose <=> Starch (R02110, EC 2.4.1.18). Catalysed by 1,4-alpha-glucan branching enzyme: glgB (ACNAN0_03210).
(4) Starch <=> Maltodextrin. Reaction R11261.
(5) Maltodextrin <=> 1-alpha-D-[(1->4)-alpha-D-Glucosyl](n-1)-alpha-D-glucopyranoside. Reaction R01824.
(6) 1-alpha-D-[(1->4)-alpha-D-Glucosyl](n-1)-alpha-D-glucopyranoside <=> alpha,alpha-Trehalose. Reaction R11256.

Further reactions:
- (S)-3-Hydroxy-3-methylglutaryl-CoA <=> (R)-Mevalonate. (R)-Mevalonate + CoA + 2 NAD+ <=> (S)-3-Hydroxy-3-methylglutaryl-CoA + 2 NADH + 2 H+ (R02081, EC 1.1.1.88). Catalysed by hydroxymethylglutaryl-CoA reductase: ACNAN0_10590.
- Isochorismate <=> 2-Succinyl-5-enolpyruvyl-6-hydroxy-3-cyclohexene-1-carboxylate. Isochorismate + 2-Oxoglutarate <=> 2-Succinyl-5-enolpyruvyl-6-hydroxy-3-cyclohexene-1-carboxylate + CO2 (R08165, EC 2.2.1.9). Catalysed by 2-succinyl-5-enolpyruvyl-6-hydroxy-3-cyclohexene-1-carboxylate synthase: menD (ACNAN0_06390).
- 2-Succinyl-5-enolpyruvyl-6-hydroxy-3-cyclohexene-1-carboxylate <=> (1R,6R)-6-Hydroxy-2-succinylcyclohexa-2,4-diene-1-carboxylate. 2-Succinyl-5-enolpyruvyl-6-hydroxy-3-cyclohexene-1-carboxylate <=> (1R,6R)-6-Hydroxy-2-succinylcyclohexa-2,4-diene-1-carboxylate + Pyruvate (R08166, EC 4.2.99.20). Catalysed by 2-succinyl-6-hydroxy-2,4-cyclohexadiene-1-carboxylate synthase: menH (ACNAN0_06385).
- (1R,6R)-6-Hydroxy-2-succinylcyclohexa-2,4-diene-1-carboxylate <=> 2-Succinylbenzoate. 2-Succinylbenzoate + H2O <=> (1R,6R)-6-Hydroxy-2-succinylcyclohexa-2,4-diene-1-carboxylate (R04031, EC 4.2.1.113). Catalysed by o-succinylbenzoate synthase: menC (ACNAN0_06380).
- 2-Succinylbenzoyl-CoA <=> 1,4-Dihydroxy-2-naphthoyl-CoA. 2-Succinylbenzoyl-CoA <=> 1,4-Dihydroxy-2-naphthoyl-CoA + H2O (R07263, EC 4.1.3.36). Catalysed by naphthoate synthase: menB (ACNAN0_12205).
- L-Histidinol phosphate <=> L-Histidinol. L-Histidinol phosphate + H2O <=> L-Histidinol + Orthophosphate (R03013, EC 3.1.3.15). Catalysed by histidinol-phosphatase (PHP family): hisJ (ACNAN0_04965).
- Coproporphyrinogen III <=> Protoporphyrinogen IX. Coproporphyrinogen III + 2 S-Adenosyl-L-methionine <=> Protoporphyrinogen IX + 2 CO2 + 2 L-Methionine + 2 5'-Deoxyadenosine (R06895, EC 1.3.98.3). Catalysed by oxygen-independent coproporphyrinogen III oxidase: hemW (ACNAN0_06335).
- Protoporphyrin <=> Heme. Protoporphyrin + Fe2+ <=> Heme + 2 H+ (R00310, EC 4.98.1.1). Catalysed by protoporphyrin/coproporphyrin ferrochelatase: hemH (ACNAN0_03025), hemH (ACNAN0_04570).
- Glycine <=> L-Serine. 5,10-Methylenetetrahydrofolate + Glycine + H2O <=> Tetrahydrofolate + L-Serine (R00945, EC 2.1.2.1). Catalysed by glycine hydroxymethyltransferase: glyA (ACNAN0_08035).
- Hydroxypyruvate <=> D-Glycerate. D-Glycerate + NAD+ <=> Hydroxypyruvate + NADH + H+ (R01388, EC 1.1.1.29). Catalysed by glycerate dehydrogenase: ACNAN0_00930.
- Glycine <=> Ammonia. Glycine + Tetrahydrofolate + NAD+ <=> 5,10-Methylenetetrahydrofolate + Ammonia + CO2 + NADH + H+ (R01221, EC 1.4.1.27). Catalysed by dihydrolipoyl dehydrogenase: lpdA (ACNAN0_07490), lpdA (ACNAN0_11625).
- GTP <=> 2,5-Diamino-6-(5-phospho-D-ribosylamino)pyrimidin-4(3H)-one. GTP + 4 H2O <=> Formate + 2,5-Diamino-6-(5-phospho-D-ribosylamino)pyrimidin-4(3H)-one + 2 Orthophosphate (R00425, EC 3.5.4.25). Catalysed by 3,4-dihydroxy 2-butanone 4-phosphate synthase / GTP cyclohydrolase II: ribB (ACNAN0_11725).
- D-Ribulose 5-phosphate <=> L-3,4-Dihydroxybutan-2-one 4-phosphate. D-Ribulose 5-phosphate <=> L-3,4-Dihydroxybutan-2-one 4-phosphate + Formate (R07281, EC 4.1.99.12). Catalysed by 3,4-dihydroxy 2-butanone 4-phosphate synthase / GTP cyclohydrolase II: ribB.
- Riboflavin <=> FMN. ATP + Riboflavin <=> ADP + FMN (R00549, EC 2.7.1.26). Catalysed by riboflavin kinase / FMN adenylyltransferase: ribF (ACNAN0_06330).
- FMN <=> FAD. ATP + FMN <=> Diphosphate + FAD (R00161, EC 2.7.7.2). Catalysed by riboflavin kinase / FMN adenylyltransferase: ribF.
- D-Fructose 6-phosphate <=> D-Mannose 6-phosphate. D-Mannose 6-phosphate <=> D-Fructose 6-phosphate (R00772, EC 5.3.1.8). Catalysed by mannose-6-phosphate isomerase: manA (ACNAN0_08110).
- 4-(Cytidine 5'-diphospho)-2-C-methyl-D-erythritol <=> 2-Phospho-4-(cytidine 5'-diphospho)-2-C-methyl-D-erythritol. 4-(Cytidine 5'-diphospho)-2-C-methyl-D-erythritol + ATP <=> 2-Phospho-4-(cytidine 5'-diphospho)-2-C-methyl-D-erythritol + ADP (R05634, EC 2.7.1.148). Catalysed by 4-diphosphocytidyl-2-C-methyl-D-erythritol kinase: ispE (ACNAN0_09985).
- Anthraniloyl-CoA <=> 2-Methylquinolin-4-ol. Anthraniloyl-CoA + 2 Malonyl-CoA <=> 2-Methylquinolin-4-ol + 3 CO2 + 3 CoA (R12049, EC 2.3.1.-). Catalysed by acyl carrier protein: ACNAN0_11675.
- L-Methionine <=> S-Adenosyl-L-methionine. Orthophosphate + Diphosphate + S-Adenosyl-L-methionine <=> ATP + L-Methionine + H2O (R00177, EC 2.5.1.6). Catalysed by S-adenosylmethionine synthetase: metK (ACNAN0_08250).
- Acetyl-CoA + Oxaloacetate <=> Citrate. Citrate + CoA <=> Acetyl-CoA + H2O + Oxaloacetate (R00351, EC 2.3.3.5). Catalysed by 2-methylcitrate synthase: ACNAN0_06960.
- Citrate <=> cis-Aconitate. Citrate <=> cis-Aconitate + H2O (R01325, EC 4.2.1.3). Catalysed by aconitate hydratase A / 2-methylisocitrate dehydratase: acnA (ACNAN0_06965).
- cis-Aconitate <=> Isocitrate. Isocitrate <=> cis-Aconitate + H2O (R01900, EC 4.2.1.3). Catalysed by aconitate hydratase A / 2-methylisocitrate dehydratase: acnA.
- dTDP-glucose <=> dTDP-4-oxo-6-deoxy-D-glucose. dTDP-glucose <=> dTDP-4-oxo-6-deoxy-D-glucose + H2O (R06513, EC 4.2.1.46). Catalysed by dTDP-glucose 4,6-dehydratase: rfbB (ACNAN0_04960).
- Fe-coproporphyrin III <=> Heme. Fe-coproporphyrin III + 2 Hydrogen peroxide <=> Heme + 2 CO2 + 4 H2O (R11522, EC 1.3.98.5). Catalysed by hydrogen peroxide-dependent heme synthase: hemQ (ACNAN0_04560).
- O-Acetyl-L-serine + Hydrogen sulfide <=> L-Cysteine. O-Acetyl-L-serine + Hydrogen sulfide <=> L-Cysteine + Acetate (R00897, EC 2.5.1.47). Catalysed by cysteine synthase: cysK (ACNAN0_04550).
- L-Glutamate + L-Cysteine => gamma-L-Glutamyl-L-cysteine. ATP + L-Glutamate + L-Cysteine <=> ADP + Orthophosphate + gamma-L-Glutamyl-L-cysteine (R00894, EC 6.3.2.2). Catalysed by glutamate---cysteine ligase: ACNAN0_03015.
- trans,trans-Farnesyl diphosphate <=> di-trans,poly-cis-Undecaprenyl diphosphate. trans,trans-Farnesyl diphosphate + 8 Isopentenyl diphosphate <=> di-trans,poly-cis-Undecaprenyl diphosphate + 8 Diphosphate (R06447, EC 2.5.1.31). Catalysed by undecaprenyl diphosphate synthase: ACNAN0_06265.
- Acyl-carrier protein + Malonyl-CoA <=> Malonyl-[acyl-carrier protein]. Malonyl-CoA + Acyl-carrier protein <=> CoA + Malonyl-[acyl-carrier protein] (R01626, EC 2.3.1.39). Catalysed by [acyl-carrier-protein] S-malonyltransferase: ACNAN0_11665.
- Acetyl-CoA <=> Malonyl-CoA. ATP + Acetyl-CoA + HCO3- <=> ADP + Orthophosphate + Malonyl-CoA (R00742, EC 6.4.1.2). Catalysed by acetyl-CoA carboxylase biotin carboxyl carrier protein: accB (ACNAN0_11650).
- cis-beta-D-Glucosyl-2-hydroxycinnamate <=> cis-2-Hydroxycinnamate. cis-beta-D-Glucosyl-2-hydroxycinnamate + H2O <=> cis-2-Hydroxycinnamate + D-Glucose (R04998, EC 3.2.1.21). Catalysed by beta-glucosidase: ACNAN0_00895.
- Malonyl-CoA <=> Dodecanoyl-[acyl-carrier protein]. Malonyl-CoA + Acetyl-CoA <=> Dodecanoyl-[acyl-carrier protein] (R11671). Catalysed by [acyl-carrier-protein] S-malonyltransferase: ACNAN0_11665.
- Oxaloacetate <=> Phosphoenolpyruvate. ATP + Oxaloacetate <=> ADP + Phosphoenolpyruvate + CO2 (R00341, EC 4.1.1.49). Catalysed by phosphoenolpyruvate carboxykinase (ATP): ACNAN0_09175.
- Pyruvate <=> Phosphoenolpyruvate. ATP + Pyruvate <=> ADP + Phosphoenolpyruvate (R00200, EC 2.7.1.40). Catalysed by pyruvate kinase: pyk (ACNAN0_07215).

The pathway described above: Biosynthesis of secondary metabolites - Agrilactobacillus fermenti
KEGG pathway afk01110
Class: Pathway map
